A KEGG organism pathway
Organism: Acinetobacter sp. Z1 (Prokaryotes > Bacteria > other Gammaproteobacteria > Acinetobacter)
Projected from a reference pathway through KEGG orthologs, so not all of it need apply to this organism.
Only part of this genome's gene assignments is listed here.

Genes:
  metH (NGC85_05170): 5-methyltetrahydrofolate--homocysteine methyltransferase [K00548; EC 2.1.1.13]

The pathway described above: Folate transport and metabolism - Acinetobacter sp. Z1
KEGG pathway acik04981
Class: Organismal Systems > Digestive system
